Reactions with no subsystem in Bifidobacterium vansinderenii (part 1 of 2)
Subsystem of 1984871.0 (lanl/friendlyNets), a genome-scale metabolic model of Bifidobacterium vansinderenii. It holds 208 reactions and 176 genes.

- CoA + fa6 + ATP -> AMP + fa6coa + PPi in the cytosol. FACOAL160(ISO) (EC 6.2.1.3), encoded by WP_093960675.1 or WP_093959285.1 or WP_093960669.1 or WP_093961537.1 or WP_093960034.1.
- -> DNA replication in the cytosol. DNA replication, encoded by (WP_093960857.1 and WP_093961567.1 and (WP_093959641.1 or WP_093959301.1 or WP_158214093.1 or WP_093961238.1) and (WP_093960419.1 or WP_198947526.1 or WP_093960364.1) and WP_093961326.1 and WP_269843601.1 and WP_093960324.1 and WP_198947548.1 and WP_093961094.1 and WP_233133712.1 and WP_093961091.1 and WP_093961297.1 and WP_093960855.1 and WP_093961254.1) or WP_093959929.1.
- 0.00719528 Calomide + 0.00719528 Mn2+ + 0.0251172 Phosphatidylglycerol dioctadecanoyl + 0.00309563 Stearoyllipoteichoic acid (n=24), linked, unsubstituted + 0.00719528 Sulfate + 0.00309563 Stearoyllipoteichoic acid (n=24), linked, glucose substituted + 0.0251172 phosphatidylethanolamine dioctadecanoyl + 0.00719528 Heme + 0.0251172 Stearoylcardiolipin (B. subtilis) + 0.00309563 Stearoyllipoteichoic acid (n=24), linked, N-acetyl-D-glucosamine + 0.00309563 tcam + 0.00719528 Ca2+ + 0.00309563 Stearoyllipoteichoic acid (n=24), linked, D-alanine substituted + 0.00719528 2-Demethylmenaquinone 8 + 0.0116907 dGTP + 0.00719528 S-Adenosyl-L-methionine + 0.409331 Glycine + 0.176189 L-Phenylalanine + RNA transcription + Protein biosynthesis + 0.00719528 Siroheme + 0.161028 L-Proline + 0.00719528 Tetrahydrofolate + 0.00719528 FAD + 0.0544956 L-Tryptophan + 0.0151845 TTP + 0.0424026 GTP + 0.00309563 glycerol teichoic acid (n=45), linked, unsubstituted + 0.11104 L-Tyrosine + 0.186842 L-Threonine + 0.267561 L-Alanine + 0.0261242 CTP + 0.261005 L-Glutamine + 41.2914 ATP + 0.00719528 NADP + 0.056954 L-Cysteine + 0.00719528 Fe2+ + 0.00719528 BIOT + 0.193398 L-Arginine + 0.00719528 Putrescine + 0.34746 L-Leucine + 0.00719528 UDP-N-acetylglucosamine + 0.00719528 CoA + 0.00719528 ACP + 0.00719528 Spermidine + 0.148326 L-Aspartate + 0.00719528 TPP + 0.00309563 glycerol teichoic acid (n=45), linked, D-ala substituted + 0.00719528 Mg + 0.00309563 Bactoprenyl diphosphate + 0.00719528 NAD + DNA replication + 0.261005 L-Glutamate + 0.00309563 Peptidoglycan polymer (n subunits) + 0.0151845 dATP + 0.00719528 FMN + 0.00719528 K+ + 0.216753 L-Serine + 0.00719528 GSH + 0.00719528 Zn2+ + 0.00719528 Menaquinone 8 + 0.307716 L-Valine + 0.148326 L-Asparagine + 41.257 H+ + 0.0819482 L-Histidine + 0.113498 L-Methionine + 0.00719528 Cl- + 0.0116907 dCTP + 0.00719528 Riboflavin + 0.270429 L-Isoleucine + 0.0282247 UTP + 0.00719528 5-Methyltetrahydrofolate + 0.00719528 fe3 + 0.323695 L-Lysine + 0.00719528 10-Formyltetrahydrofolate + 0.00309563 glycerol teichoic acid (n=45), linked, glucose substituted + 0.00719528 Ubiquinone-8 + 0.00719528 Co2+ + 0.00719528 Cu2+ + 0.00719528 Pyridoxal phosphate -> 0.00719528 Cobinamide + 0.00719528 Dimethylbenzimidazole + Biomass + 41.2498 Phosphate + 0.00719528 apo-ACP + 41.257 ADP + 0.0123825 Peptidoglycan polymer (n-1 subunits) + 45.354 H2O + 0.184897 PPi in the cytosol. biomass, no gene assigned.
- Prenol-45n teichoic acid-glucose substituted + Peptidoglycan polymer (n-1 subunits) <-> glycerol teichoic acid (n=45), linked, glucose substituted + H+ + Undecaprenylphosphate in the cytosol. Teichoic acid (glucose substituted) export (EC 3.6.3.40), encoded by WP_093961449.1.
- Prenol-45n teichoic acid + Peptidoglycan polymer (n-1 subunits) <-> glycerol teichoic acid (n=45), linked, unsubstituted + H+ + Undecaprenylphosphate in the cytosol. Teichoic acid (unsubstituted) export (EC 3.6.3.40), encoded by WP_093961449.1.
- Prenol-45n teichoic acid-alanine substituted + Peptidoglycan polymer (n-1 subunits) <-> glycerol teichoic acid (n=45), linked, D-ala substituted + H+ + Undecaprenylphosphate in the cytosol. Teichoic acid (D-alanine substituted) export (EC 3.6.3.40), encoded by WP_093961449.1.
- Undecaprenyl-diphospho-N-acetylmuramoyl--N-acetylglucosamine-L-ala-D-glu-meso-2-6-diaminopimeloyl-D-ala-D-ala + Peptidoglycan polymer (n-1 subunits) <-> Bactoprenyl diphosphate + Peptidoglycan polymer (n subunits) in the cytosol. Peptidoglycan subunit synthesis, encoded by WP_198947561.1 or WP_143248613.1 or WP_269843604.1.
- gly-asp-L + H2O <-> Glycine + L-Aspartate in the cytosol. aminopeptidase (EC 3.4.13.18), encoded by WP_093960346.1 or WP_093959574.1.
- Gly-Phe + H2O <-> L-Phenylalanine + Glycine in the cytosol. Gly-Phe aminopeptidase (EC 3.4.11.2), encoded by WP_093960346.1 or WP_093959574.1.
- H2O + L-alanylglycine <-> L-Alanine + Glycine in the cytosol. aminopeptidase (EC 3.4.13.18), encoded by WP_093960346.1 or WP_093959574.1.
- Gly-Tyr + H2O <-> Glycine + L-Tyrosine in the cytosol. Gly-Try aminopeptidase (EC 3.4.11.2), encoded by WP_093960346.1 or WP_093959574.1.
- Gly-Gln + H2O <-> Glycine + L-Glutamine in the cytosol. aminopeptidase (EC 3.4.13.18), encoded by WP_093960346.1 or WP_093959574.1.
- Gly-Cys + H2O <-> Glycine + L-Cysteine in the cytosol. Gly-Cys aminopeptidase (EC 3.4.11.2), encoded by WP_093960346.1 or WP_093959574.1.
- gly-glu-L + H2O <-> L-Glutamate + Glycine in the cytosol. methionyl aminopeptidase, encoded by WP_093960346.1 or WP_093959574.1.
- 10-Formyltetrahydrofolate + ATP + L-Glutamate -> 10-Formyl-THF-L-glutamate + ADP + Phosphate + H+ in the cytosol. 10-Formyltetrahydrofolate:L-glutamate ligase (ADP-forming) (EC 6.3.2.12, 6.3.2.17), encoded by WP_093961296.1 and WP_093961296.1.
- H2O + ala-L-glu-L <-> L-Glutamate + L-Alanine in the cytosol. methionyl aminopeptidase, encoded by WP_093960346.1 or WP_093959574.1.
- H2O + ala-L-Thr-L <-> L-Threonine + L-Alanine in the cytosol. methionyl aminopeptidase, encoded by WP_093960346.1 or WP_093959574.1.
- Ala-Gln + H2O <-> L-Alanine + L-Glutamine in the cytosol. aminopeptidase (EC 3.4.13.18), encoded by WP_093960346.1 or WP_093959574.1.
- H2O + ala-L-asp-L <-> L-Alanine + L-Aspartate in the cytosol. aminopeptidase (EC 3.4.13.18), encoded by WP_093960346.1 or WP_093959574.1.
- Ala-His + H2O <-> L-Alanine + L-Histidine in the cytosol. aminopeptidase (EC 3.4.13.18), encoded by WP_093960346.1 or WP_093959574.1.
- met-L-ala-L + H2O + H+ <-> L-Alanine + L-Methionine in the cytosol. methionyl aminopeptidase, encoded by WP_093960346.1 or WP_093959574.1.
- H2O + Gly-Met <-> Glycine + L-Methionine in the cytosol. aminopeptidase (EC 3.4.13.18), encoded by WP_093960346.1 or WP_093959574.1.
- Gly-Leu + H2O <-> Glycine + L-Leucine in the cytosol. Gly-Leu aminopeptidase (EC 3.4.11.2), encoded by WP_093960346.1 or WP_093959574.1.
- H2O + gly-asn-L <-> Glycine + L-Asparagine in the cytosol. methionyl aminopeptidase, encoded by WP_093960346.1 or WP_093959574.1.
- 1-Acyl-sn-glycero-3-phosphoethanolamine hexadec-9-enoyl + H2O <-> Glycerophosphoethanolamine + hexadecenoate + H+ in the cytosol. Lysophospholipase L1 (2-acylglycerophosphoethanolamine, n-C16:1) (periplasm) (EC 3.1.1.5), encoded by WP_093961137.1.
- 2-Acyl-sn-glycero-3-phosphoethanolamine dodecanoyl + H2O <-> H+ + Glycerophosphoethanolamine + ddca in the cytosol. Lysophospholipase L2 (2-acylglycerophosphoethanolamine, n-C12:0) (EC 3.1.1.5), encoded by WP_093961137.1.
- L-2-Lysophosphatidylethanolamine + H2O <-> H+ + Glycerophosphoethanolamine + octadecenoate in the cytosol. Lysophospholipase L1 (2-acylglycerophosphoethanolamine, n-C18:1) (periplasm) (EC 3.1.1.5), encoded by WP_093961137.1.
- 2-Acyl-sn-glycero-3-phosphoethanolamine (n-C16:0) + H2O <-> Palmitate + H+ + Glycerophosphoethanolamine in the cytosol. Lysophospholipase L2 (2-acylglycerophosphoethanolamine, n-C16:0) (EC 3.1.1.5), encoded by WP_093961137.1.
- 1-hexadecanoyl-sn-glycerol 3-phosphate + H2O <-> 2 H+ + Glycerol-3-phosphate + Palmitate in the cytosol. Lysophospholipase L1 (2-acylglycerophosphotidate, n-C16:0) (periplasm) (EC 3.1.1.5), encoded by WP_093961137.1.
- Glycerol-3-phosphate + CDP-1,2-diisopentadecanoylglycerol <-> Diisopentadecanoylphosphatidylglycerophosphate + CMP in the cytosol. isopentadecanoyl-CDPdiacylglycerol:sn-glycerol-3-phosphate 3-phosphatidyltransferase (EC 2.7.8.5), encoded by WP_093961368.1.
- 2-dodecanoyl-sn-glycerol 3-phosphate + H2O <-> ddca + 2 H+ + Glycerol-3-phosphate in the cytosol. Lysophospholipase L2 (2-acylglycerophosphotidate, n-C12:0) (EC 3.1.1.5), encoded by WP_093961137.1.
- 1-dodecanoyl-sn-glycerol 3-phosphate + H2O <-> H+ + Glycerol-3-phosphate + ddca in the cytosol. Lysophospholipase L1 (2-acylglycerophosphotidate, n-C12:0) (periplasm) (EC 3.1.1.5), encoded by WP_093961137.1.
- 2-octadec-11-enoyl-sn-glycerol 3-phosphate + H2O <-> octadecenoate + 2 H+ + Glycerol-3-phosphate in the cytosol. Lysophospholipase L2 (2-acylglycerophosphotidate, n-C18:1) (EC 3.1.1.5), encoded by WP_093961137.1.
- 1-octadec-11-enoyl-sn-glycerol 3-phosphate + H2O <-> 2 H+ + Glycerol-3-phosphate + octadecenoate in the cytosol. Lysophospholipase L1 (2-acylglycerophosphotidate, n-C18:1) (periplasm) (EC 3.1.1.5), encoded by WP_093961137.1.
- CDP-1,2-dianteisopentadecanoylglycerol + Glycerol-3-phosphate <-> Dianteisopentadecanoylphosphatidylglycerophosphate + CMP in the cytosol. anteisopentadecanoyl-CDPdiacylglycerol:sn-glycerol-3-phosphate 3-phosphatidyltransferase (EC 2.7.8.5), encoded by WP_093961368.1.
- CDP-1,2-dihexadecanoylglycerol + Glycerol-3-phosphate <-> Phosphatidylglycerophosphate dihexadecanoyl + CMP in the cytosol. Phosphatidylglycerol synthase (n-C16:0) (EC 2.7.8.5), encoded by WP_093961368.1.
- CDP-1,2-dioctadec-11-enoylglycerol + Glycerol-3-phosphate <-> Phosphatidylglycerophosphate dioctadec-11-enoyl + CMP in the cytosol. Phosphatidylglycerol synthase (n-C18:1) (EC 2.7.8.5), encoded by WP_093961368.1.
- 2-octadecanoyl-sn-glycerol 3-phosphate + H2O <-> ocdca + 2 H+ + Glycerol-3-phosphate in the cytosol. Lysophospholipase L2 (2-acylglycerophosphotidate, n-C18:0) (EC 3.1.1.5), encoded by WP_093961137.1.
- 1-octadecanoyl-sn-glycerol 3-phosphate + H2O <-> H+ + Glycerol-3-phosphate + ocdca in the cytosol. Lysophospholipase L1 (2-acylglycerophosphotidate, n-C18:0) (periplasm) (EC 3.1.1.5), encoded by WP_093961137.1.
- Glycerol-3-phosphate + CDP-1,2-diisohexadecanoylglycerol <-> Diisohexadecanoylphosphatidylglycerophosphate + CMP in the cytosol. isohexadecanoyl-CDPdiacylglycerol:sn-glycerol-3-phosphate 3-phosphatidyltransferase (EC 2.7.8.5), encoded by WP_093961368.1.
- 2-hexadec-9-enoyl-sn-glycerol 3-phosphate + H2O <-> 2 H+ + Glycerol-3-phosphate + hexadecenoate in the cytosol. Lysophospholipase L2 (2-acylglycerophosphotidate, n-C16:1) (EC 3.1.1.5), encoded by WP_093961137.1.
- Glycerol-3-phosphate + CDP-1,2-dioctadecanoylglycerol <-> Phosphatidylglycerophosphate dioctadecanoyl + CMP in the cytosol. Phosphatidylglycerol synthase (n-C18:0) (EC 2.7.8.5), encoded by WP_093961368.1.
- H2O + Phosphatidylglycerophosphate dioctadecanoyl -> Phosphate + H+ + Phosphatidylglycerol dioctadecanoyl in the cytosol. phosphatidylglycerol phosphate phosphatase (n-C18:0) (EC 3.1.3.27), no gene assigned.
- 2 Phosphatidylglycerol dioctadecanoyl -> Glycerol + Stearoylcardiolipin (B. subtilis) in the cytosol. stearoyl-cardiolipin synthase, no gene assigned.
- 2-hexadecanoyl-sn-glycerol 3-phosphate + H2O <-> 2 H+ + Glycerol-3-phosphate + Palmitate in the cytosol. Lysophospholipase L2 (2-acylglycerophosphotidate, n-C16:0) (EC 3.1.1.5), encoded by WP_093961137.1.
- Glycerol-3-phosphate + CDP-1,2-ditetradec-7-enoylglycerol <-> Phosphatidylglycerophosphate ditetradec-7-enoyl + CMP in the cytosol. Phosphatidylglycerol synthase (n-C14:1) (EC 2.7.8.5), encoded by WP_093961368.1.
- 2-tetradecanoyl-sn-glycerol 3-phosphate + H2O <-> 2 H+ + Glycerol-3-phosphate + Myristic acid in the cytosol. Lysophospholipase L2 (2-acylglycerophosphotidate, n-C14:0) (EC 3.1.1.5), encoded by WP_093961137.1.
- Glycerophosphoserine + H2O <-> L-Serine + H+ + Glycerol-3-phosphate in the cytosol. Glycerophosphodiester phosphodiesterase (Glycerophosphoserine) (EC 3.1.4.46), encoded by WP_093961209.1.
- L-Serine + Homocysteine <-> Cystathionine + H2O in the cytosol. L-Serine hydro-lyase (adding homocysteine) (EC 4.2.1.22), encoded by WP_093959545.1.
- H2O + Cystathionine -> NH3 + Pyruvate + Homocysteine in the cytosol. Cystathionine L-homocysteine-lyase (deaminating) (EC 4.4.1.8), encoded by WP_233133505.1.
- UTP + Pyruvate -> UDP + Phosphoenolpyruvate + H+ in the cytosol. UTP:pyruvate 2-O-phosphotransferase (EC 2.7.1.40), encoded by WP_093961490.1.
- Pyruvate + CTP -> Phosphoenolpyruvate + H+ + CDP in the cytosol. CTP:pyruvate 2-O-phosphotransferase (EC 2.7.1.40), encoded by WP_093961490.1.
- H2O + ATP + CO2 + Pyruvate -> ADP + Phosphate + Oxaloacetate + 2 H+ in the cytosol. pyruvate carboxylase, no gene assigned.
- L-Serine + CDP-1,2-dioctadecanoylglycerol -> CMP + 2 H+ + phosphatidylserine dioctadecanoyl in the cytosol. Phosphatidylserine syntase (n-C18:0) (EC 2.7.8.8), no gene assigned.
- phosphatidylserine dioctadecanoyl + 2 H+ -> CO2 + phosphatidylethanolamine dioctadecanoyl in the cytosol. Phosphatidylserine decarboxylase (n-C18:0) (EC 4.1.1.65), no gene assigned.
- Glycerol-3-phosphate + CDP-1,2-dianteisoheptadecanoylglycerol <-> Dianteisoheptadecanoylphosphatidylglycerophosphate + CMP in the cytosol. anteisoheptadecanoyl-CDPdiacylglycerol:sn-glycerol-3-phosphate 3-phosphatidyltransferase (EC 2.7.8.5), encoded by WP_093961368.1.
- CDP-1,2-ditetradecanoylglycerol + Glycerol-3-phosphate <-> Phosphatidylglycerophosphate ditetradecanoyl + CMP in the cytosol. Phosphatidylglycerol synthase (n-C14:0) (EC 2.7.8.5), encoded by WP_093961368.1.
- CDP-1,2-diisoheptadecanoylglycerol + Glycerol-3-phosphate <-> Diisoheptadecanoylphosphatidylglycerophosphate + CMP in the cytosol. isoheptadecanoyl-CDPdiacylglycerol:sn-glycerol-3-phosphate 3-phosphatidyltransferase (EC 2.7.8.5), encoded by WP_093961368.1.
- 1-hexadec-9-enoyl-sn-glycerol 3-phosphate + H2O <-> 2 H+ + Glycerol-3-phosphate + hexadecenoate in the cytosol. Lysophospholipase L1 (2-acylglycerophosphotidate, n-C16:1) (periplasm) (EC 3.1.1.5), encoded by WP_093961137.1.
- Glycerol-3-phosphate + CDP-1,2-diisotetradecanoylglycerol <-> Diisotetradecanoylphosphatidylglycerophosphate + CMP in the cytosol. isotetradecanoyl-CDPdiacylglycerol:sn-glycerol-3-phosphate 3-phosphatidyltransferase (EC 2.7.8.5), encoded by WP_093961368.1.
- H2O + 1-tetradecanoyl-sn-glycerol 3-phosphate <-> H+ + Glycerol-3-phosphate + Myristic acid in the cytosol. Lysophospholipase L1 (2-acylglycerophosphotidate, n-C14:0) (periplasm) (EC 3.1.1.5), encoded by WP_093961137.1.
- Glycerol-3-phosphate + CDP-1,2-didodecanoylglycerol <-> Phosphatidylglycerophosphate didodecanoyl + CMP in the cytosol. Phosphatidylglycerol synthase (n-C12:0) (EC 2.7.8.5), encoded by WP_093961368.1.
- Glycerol-3-phosphate + CDP-1,2-dihexadec-9-enoylglycerol <-> Phosphatidylglycerophosphate dihexadec-9-enoyl + CMP in the cytosol. Phosphatidylglycerol synthase (n-C16:1) (EC 2.7.8.5), encoded by WP_093961368.1.
- 2-Acyl-sn-glycero-3-phosphoethanolamine tetradecanoyl + H2O <-> Myristic acid + H+ + Glycerophosphoethanolamine in the cytosol. Lysophospholipase L2 (2-acylglycerophosphoethanolamine, n-C14:0) (EC 3.1.1.5), encoded by WP_093961137.1.
- 2-Acyl-sn-glycero-3-phosphoethanolamine octadec-11-enoyl + H2O <-> H+ + Glycerophosphoethanolamine + octadecenoate in the cytosol. Lysophospholipase L2 (2-acylglycerophosphoethanolamine, n-C18:1) (EC 3.1.1.5), encoded by WP_093961137.1.
- 2-Acyl-sn-glycero-3-phosphoethanolamine (n-C18:0) + H2O <-> H+ + Glycerophosphoethanolamine + ocdca in the cytosol. Lysophospholipase L2 (2-acylglycerophosphoethanolamine, n-C18:0) (EC 3.1.1.5), encoded by WP_093961137.1.
- 1-Acyl-sn-glycero-3-phosphoethanolamine tetradecanoyl + H2O <-> H+ + Glycerophosphoethanolamine + Myristic acid in the cytosol. Lysophospholipase L1 (2-acylglycerophosphoethanolamine, n-C14:0) (periplasm) (EC 3.1.1.5), encoded by WP_093961137.1.
- 1-Acyl-sn-glycero-3-phosphoethanolamine dodecanoyl + H2O <-> H+ + Glycerophosphoethanolamine + ddca in the cytosol. Lysophospholipase L1 (2-acylglycerophosphoethanolamine, n-C12:0) (periplasm) (EC 3.1.1.5), encoded by WP_093961137.1.
- 1-Acyl-sn-glycero-3-phosphoethanolamine hexadecanoyl + H2O <-> H+ + Palmitate + Glycerophosphoethanolamine in the cytosol. Lysophospholipase L1 (2-acylglycerophosphoethanolamine, n-C16:0) (periplasm) (EC 3.1.1.5), encoded by WP_093961137.1.
- 1-Acyl-sn-glycero-3-phosphoglycerol hexadecanoyl + H2O <-> H+ + Palmitate + Glycerophosphoglycerol in the cytosol. Lysophospholipase L1 (2-acylglycerophosphoglycerol, n-C16:0) (periplasm) (EC 3.1.1.5), encoded by WP_093961137.1.
- 2-Acyl-sn-glycero-3-phosphoglycerol hexadecanoyl + H2O <-> H+ + Palmitate + Glycerophosphoglycerol in the cytosol. Lysophospholipase L2 (2-acylglycerophosphoglycerol, n-C16:0) (EC 3.1.1.5), encoded by WP_093961137.1.
- Glycerophosphoglycerol + H2O -> Glycerol + H+ + Glycerol-3-phosphate in the cytosol. Glycerophosphodiester phosphodiesterase (Glycerophosphoglycerol) (EC 3.1.4.46), encoded by WP_093961209.1.
- 1-Acyl-sn-glycero-3-phosphoglycerol hexadec-9-enoyl + H2O <-> H+ + Glycerophosphoglycerol + hexadecenoate in the cytosol. Lysophospholipase L1 (2-acylglycerophosphoglycerol, n-C16:1) (periplasm) (EC 3.1.1.5), encoded by WP_093961137.1.
- 2-Acyl-sn-glycero-3-phosphoglycerol dodecanoyl + H2O <-> H+ + ddca + Glycerophosphoglycerol in the cytosol. Lysophospholipase L2 (2-acylglycerophosphoglycerol, n-C12:0) (EC 3.1.1.5), encoded by WP_093961137.1.
- 1-Acyl-sn-glycero-3-phosphoglycerol dodecanoyl + H2O <-> H+ + ddca + Glycerophosphoglycerol in the cytosol. Lysophospholipase L1 (2-acylglycerophosphoglycerol, n-C12:0) (periplasm) (EC 3.1.1.5), encoded by WP_093961137.1.
- 1-Acyl-sn-glycero-3-phosphoglycerol octadecanoyl + H2O <-> H+ + ocdca + Glycerophosphoglycerol in the cytosol. Lysophospholipase L1 (2-acylglycerophosphoglycerol, n-C18:0) (periplasm) (EC 3.1.1.5), encoded by WP_093961137.1.
- 2-Acyl-sn-glycero-3-phosphoglycerol octadecanoyl + H2O <-> H+ + ocdca + Glycerophosphoglycerol in the cytosol. Lysophospholipase L2 (2-acylglycerophosphoglycerol, n-C18:0) (EC 3.1.1.5), encoded by WP_093961137.1.
- 1-Acyl-sn-glycero-3-phosphoglycerol tetradec-7-enoyl + H2O <-> H+ + Glycerophosphoglycerol + tetradecenoate in the cytosol. Lysophospholipase L1 (2-acylglycerophosphoglycerol, n-C14:1) (periplasm) (EC 3.1.1.5), encoded by WP_093961137.1.
- 2-Acyl-sn-glycero-3-phosphoglycerol tetradecanoyl + H2O <-> H+ + Glycerophosphoglycerol + Myristic acid in the cytosol. Lysophospholipase L2 (2-acylglycerophosphoglycerol, n-C14:0) (EC 3.1.1.5), encoded by WP_093961137.1.
- 2-Acyl-sn-glycero-3-phosphoglycerol octadec-11-enoyl + H2O <-> H+ + Glycerophosphoglycerol + octadecenoate in the cytosol. Lysophospholipase L2 (2-acylglycerophosphoglycerol, n-C18:1) (EC 3.1.1.5), encoded by WP_093961137.1.
- 1-Acyl-sn-glycero-3-phosphoglycerol tetradecanoyl + H2O <-> H+ + Glycerophosphoglycerol + Myristic acid in the cytosol. Lysophospholipase L1 (2-acylglycerophosphoglycerol, n-C14:0) (periplasm) (EC 3.1.1.5), encoded by WP_093961137.1.
- 1-Acyl-sn-glycero-3-phosphoglycerol octadec-11-enoyl + H2O <-> H+ + Glycerophosphoglycerol + octadecenoate in the cytosol. Lysophospholipase L1 (2-acylglycerophosphoglycerol, n-C18:1) (periplasm) (EC 3.1.1.5), encoded by WP_093961137.1.
- 2-Acyl-sn-glycero-3-phosphoglycerol hexadec-9-enoyl + H2O <-> H+ + Glycerophosphoglycerol + hexadecenoate in the cytosol. Lysophospholipase L2 (2-acylglycerophosphoglycerol, n-C16:1) (EC 3.1.1.5), encoded by WP_093961137.1.
- ATP + CoA + hexadecenoate -> Hexadecenoyl-CoA + PPi + AMP in the cytosol. fatty-acid--CoA ligase (hexadecenoate), peroxisomal, encoded by WP_093960675.1 or WP_093959285.1 or WP_093960669.1 or WP_093961537.1 or WP_093960034.1.
- 2-Acyl-sn-glycero-3-phosphoethanolamine hexadec-9-enoyl + H2O <-> H+ + Glycerophosphoethanolamine + hexadecenoate in the cytosol. Lysophospholipase L2 (2-acylglycerophosphoethanolamine, n-C16:1) (EC 3.1.1.5), encoded by WP_093961137.1.
- 1-Acyl-sn-glycero-3-phosphoethanolamine tetradec-7-enoyl + H2O <-> H+ + Glycerophosphoethanolamine + tetradecenoate in the cytosol. Lysophospholipase L1 (2-acylglycerophosphoethanolamine, n-C14:1) (periplasm) (EC 3.1.1.5), encoded by WP_093961137.1.
- ATP + CoA + octadecenoate -> Octadecenoyl-CoA + PPi + AMP in the cytosol. fatty-acid--CoA ligase (octadecenoate), encoded by WP_093960675.1 or WP_093959285.1 or WP_093960669.1 or WP_093961537.1 or WP_093960034.1.
- Myristoyl-ACP + 1-tetradecanoyl-sn-glycerol 3-phosphate + H+ -> ACP + 1,2-ditetradecanoyl-sn-glycerol 3-phosphate in the cytosol. 1-tetradecanoyl-sn-glycerol 3-phosphate O-acyltransferase (n-C14:0) (EC 2.3.1.51), encoded by WP_093961377.1 or WP_093960556.1.
- CTP + 1,2-ditetradecanoyl-sn-glycerol 3-phosphate -> PPi + H+ + CDP-1,2-ditetradecanoylglycerol in the cytosol. CDP-diacylglycerol synthetase (n-C14:0) (EC 2.7.7.41), encoded by WP_093961543.1.
- 1,2-diisohexadecanoyl-sn-glycerol 3-phosphate + CTP -> CDP-1,2-diisohexadecanoylglycerol + PPi + H+ in the cytosol. isohexadecanoyl-phosphatidate cytidylyltransferase (EC 2.7.7.41), encoded by WP_093961543.1.
- LACT + H2O <-> Galactose + D-Glucose in the cytosol. Lactose galactohydrolase (EC 3.2.1.108, 3.2.1.23), encoded by WP_093959559.1 or WP_093959548.1 or WP_093960913.1 or WP_093959714.1 or WP_158214193.1 or WP_093959450.1 or WP_158214095.1 or WP_093959546.1.
- Maltopentaose + H2O <-> Maltotetraose + D-Glucose in the cytosol. Maltodextrin glucosidase (maltopentaose), encoded by WP_233133611.1 or WP_233133612.1.
- H2O + Maltohexaose <-> D-Glucose + Maltopentaose in the cytosol. Maltodextrin glucosidase (maltohexaose), encoded by WP_233133611.1 or WP_233133612.1.
- H2O + Maltotetraose <-> D-Glucose + Amylotriose in the cytosol. Maltodextrin glucosidase (maltotetraose), encoded by WP_093960909.1.
- D-Glucose <-> D-Fructose in the cytosol. D-glucose aldose-ketose-isomerase (EC 5.3.1.5), encoded by WP_093961290.1.
- D-Fructose + ATP -> ADP + H+ + D-fructose-6-phosphate in the cytosol. ATP:D-fructose 6-phosphotransferase (EC 2.7.1.1, 2.7.1.4), encoded by WP_093960522.1.
- D-mannose-6-phosphate <-> D-fructose-6-phosphate in the cytosol. D-mannose-6-phosphate aldose-ketose-isomerase (EC 5.3.1.8), encoded by WP_093960191.1.
- D-glucose-6-phosphate <-> D-fructose-6-phosphate in the cytosol. D-glucose-6-phosphate aldose-ketose-isomerase (EC 5.3.1.9), encoded by WP_093960212.1.
- Maltoheptaose + H2O <-> D-Glucose + Maltohexaose in the cytosol. Maltodextrin glucosidase (maltoheptaose), encoded by WP_093960909.1.